SRR9206466.asm1 (Gibbons-Lab/2021_microbiome_course_data): Fatty acid activation
Organism: an organism or community that the file does not name
5 reactions and 5 genes.
The model file names no subsystems; reactions are grouped by the subsystem or pathway that their identifiers have in BiGG, VMH, KEGG or MetaCyc, so a group may be only a fragment of its pathway.

- ATP + CoA + Hexadecanoate (n-C16:0) → AMP + Palmitoyl-CoA (n-C16:0CoA) + Diphosphate in the cytosol. Fatty acid  CoA ligase  hexadecanoate (EC 6.2.1.3), encoded by k141_1125_75 or k141_1154_41 or k141_1172_53 or k141_1279_32 or k141_923_74. Rhea 30751, 30752; KEGG R01280; MetaNetX MNXR99153.
- ATP + CoA + Hexadecenoate (n-C16:1) → AMP + Hexadecenoyl-CoA (n-C16:1CoA) + Diphosphate in the cytosol. Fatty acid  CoA ligase  hexadecenoate, encoded by k141_1125_75 or k141_1154_41 or k141_1172_53 or k141_1279_32 or k141_923_74. MetaNetX MNXR99156.
- ATP + CoA + Octadecanoate (n-C18:0) → AMP + Diphosphate + Stearoyl-CoA (n-C18:0CoA) in the cytosol. Fatty acid  CoA ligase  octadecanoate (EC 6.2.1.3), encoded by k141_1125_75 or k141_1154_41 or k141_1279_32 or k141_923_74. Rhea 33615, 33616; MetaNetX MNXR99164.
- ATP + CoA + Octadecenoate (n-C18:1) → AMP + Octadecenoyl-CoA (n-C18:1CoA) + Diphosphate in the cytosol. Fatty acid  CoA ligase  octadecenoate, encoded by k141_1125_75 or k141_1154_41 or k141_1172_53 or k141_1279_32 or k141_923_74. MetaNetX MNXR99168.
- ATP + CoA + Octanoate (n-C8:0) → AMP + Octanoyl-CoA (n-C8:0CoA) + Diphosphate in the cytosol. Fatty-acid--CoA ligase (octanoate) (EC 6.2.1.3), encoded by k141_1125_75 or k141_1154_41 or k141_923_74. Rhea 33631, 33632; MetaNetX MNXR99205.

Genes: k141_1125_75, k141_1154_41, k141_1172_53, k141_1279_32, k141_923_74